One subsystem of SRR9206185.asm1 (Gibbons-Lab/2021_microbiome_course_data), a genome-scale metabolic model of an organism or community that the file does not name: 7 reactions and 2 genes.
The model file names no subsystems; reactions are grouped by the subsystem or pathway that their identifiers have in BiGG, VMH, KEGG or MetaCyc, so a group may be only a fragment of its pathway.

reaction | equation | compartment | EC | gene rule | PMID
Levulinate CoA ligase | 4 Oxopentanoate + ATP + CoA → 4 Oxopentanoyl CoA + AMP + Diphosphate | cytosol | - | k141_130_23 | -
4 Oxopentanoyl CoA 4 dehydrogenase (NAD) | 4 Oxopentanoyl CoA + H+ + NADH → 4 Hydroxypentanoyl CoA + NAD+ | cytosol | - | k141_48_77 | -
4 Hydroxypentanoyl CoA kinase | 4 Hydroxypentanoyl CoA + ATP → 4 Phosphooxypentanoyl CoA + ADP + H+ | cytosol | - | - | -
4 (Phosphooxy pentanoyl CoA mutase | 4 Phosphooxypentanoyl CoA → 3 Pentenoyl CoA + Phosphate | cytosol | - | - | -
4 (Phosphooxy pentanoyl CoA mutase | 3 Pentenoyl CoA ⇌ 2 Pentenoyl CoA | cytosol | - | - | -
4 (Phosphooxy pentanoyl CoA mutase | 2 Pentenoyl CoA + H2O → 3-Hydroxypentoyl-CoA | cytosol | - | - | -
4 Oxopentanoyl CoA 4 dehydrogenase (NADP) | 4 Oxopentanoyl CoA + H+ + NADPH → 4 Hydroxypentanoyl CoA + NADP+ | cytosol | - | k141_48_77 | -

Genes: k141_48_77, k141_130_23

Subsystem: Alternate Carbon, Levulinate Metabolism